Cardiolipin Biosynthesis CL(14:1(9Z)/14:1(9Z)/18:3(9Z,12Z,15Z)/20:4(5Z,8Z,11Z,14Z)) (SMP0097073, PW098096)

Organism: Drosophila melanogaster
Category: Metabolite Pathway / Metabolic

Description
Cardiolipin (CL) is an important component of the inner mitochondrial membrane where it constitutes about 20% of the total lipid composition. It is essential for the optimal function of numerous enzymes that are involved in mitochondrial energy metabolism (Wikipedia). Cardiolipin biosynthesis occurs mainly in the mitochondria, but there also exists an alternative synthesis route for CDP-diacylglycerol that takes place in the endoplasmic reticulum. This second route may supplement this pathway. All membrane-localized enzymes are coloured dark green in the image. First, dihydroxyacetone phosphate (or glycerone phosphate) from glycolysis is used by the cytosolic enzyme glycerol-3-phosphate dehydrogenase [NAD(+)] to synthesize sn-glycerol 3-phosphate. Second, the mitochondrial outer membrane enzyme glycerol-3-phosphate acyltransferase esterifies an acyl-group to the sn-1 position of sn-glycerol 3-phosphate to form 1-acyl-sn-glycerol 3-phosphate (lysophosphatidic acid or LPA). Third, the enzyme 1-acyl-sn-glycerol-3-phosphate acyltransferase converts LPA into phosphatidic acid (PA or 1,2-diacyl-sn-glycerol 3-phosphate) by esterifying an acyl-group to the sn-2 position of the glycerol backbone. PA is then transferred to the inner mitochondrial membrane to continue cardiolipin synthesis. Fourth, magnesium-dependent phosphatidate cytidylyltransferase catalyzes the conversion of PA into CDP-diacylglycerol. Fifth, CDP-diacylglycerol--glycerol-3-phosphate 3-phosphatidyltransferase synthesizes phosphatidylglycerophosphate (PGP). Sixth, phosphatidylglycerophosphatase and protein-tyrosine phosphatase dephosphorylates PGP to form phosphatidylglycerol (PG). Last, cardiolipin synthase catalyzes the synthesis of cardiolipin by transferring a phosphatidyl group from a second CDP-diacylglycerol to PG. It requires a divalent metal cation cofactor.

Proteins
Phosphatidate cytidylyltransferase (CdsA-RA, B6IDT4); BcDNA.GH07066 (mino, Q9Y137); 1-acyl-sn-glycerol-3-phosphate acyltransferase (Agpat1, Q9VYJ4); Glycerol-3-phosphate dehydrogenase [NAD(+)], cytoplasmic (Gpdh, Q9VML0); CDP-diacylglycerol--glycerol-3-phosphate 3-phosphatidyltransferase (PL D, Q9VE36); Phosphatidylglycerophosphatase and protein-tyrosine phosphatase 1 (PTPMT1, Q9VCI6); Probable cardiolipin synthase (CMP-forming) (CLS, Q9VBN4)

Metabolites
CDP-DG(14:1(9Z)/14:1(9Z)); CDP-DG(18:3(9Z,12Z,15Z)/20:4(5Z,8Z,11Z,14Z)); CL(14:1(9Z)/14:1(9Z)/18:3(9Z,12Z,15Z)/20:4(5Z,8Z,11Z,14Z)); Coenzyme A; Cytidine monophosphate; Cytidine triphosphate; Dihydroxyacetone phosphate; Glycerol 3-phosphate; Hydrogen Ion; LPA(14:1(9Z)/0:0); Myristoleoyl-CoA; NAD; NADH; PA(14:1(9Z)/14:1(9Z)); PG(14:1(9Z)/14:1(9Z)); PGP(14:1(9Z)/14:1(9Z)); Phosphate; Pyrophosphate; Water

Steps
1. NADH + Dihydroxyacetone phosphate + Hydrogen Ion => NAD + Glycerol 3-phosphate; enzyme: Glycerol-3-phosphate dehydrogenase [NAD(+)], cytoplasmic (Gpdh)
2. Myristoleoyl-CoA + Glycerol 3-phosphate => Coenzyme A + LPA(14:1(9Z)/0:0); enzyme: BcDNA.GH07066 (mino)
3. Myristoleoyl-CoA + LPA(14:1(9Z)/0:0) => Coenzyme A + PA(14:1(9Z)/14:1(9Z)); enzyme: 1-acyl-sn-glycerol-3-phosphate acyltransferase (Agpat1)
4. Transport: PA(14:1(9Z)/14:1(9Z)) [Mitochondrial Outer Membrane] => PA(14:1(9Z)/14:1(9Z)) [Mitochondrial Inner Membrane]
5. Cytidine triphosphate + PA(14:1(9Z)/14:1(9Z)) => CDP-DG(14:1(9Z)/14:1(9Z)) + Pyrophosphate; enzyme: Phosphatidate cytidylyltransferase (CdsA-RA); EC 2.7.7.41
6. CDP-DG(14:1(9Z)/14:1(9Z)) + Glycerol 3-phosphate => Cytidine monophosphate + PGP(14:1(9Z)/14:1(9Z)); enzyme: CDP-diacylglycerol--glycerol-3-phosphate 3-phosphatidyltransferase (PL D); EC 2.7.8.5
7. Water + PGP(14:1(9Z)/14:1(9Z)) => PG(14:1(9Z)/14:1(9Z)) + Phosphate; enzyme: Phosphatidylglycerophosphatase and protein-tyrosine phosphatase 1 (PTPMT1)
8. CDP-DG(18:3(9Z,12Z,15Z)/20:4(5Z,8Z,11Z,14Z)) + PG(14:1(9Z)/14:1(9Z)) => CL(14:1(9Z)/14:1(9Z)/18:3(9Z,12Z,15Z)/20:4(5Z,8Z,11Z,14Z)) + Cytidine monophosphate; enzyme: Probable cardiolipin synthase (CMP-forming) (CLS)

Linked pathways
Glycolysis via Dihydroxyacetone phosphate

References
PMID 21676256, PMID 22409430, PMID 21985965, PMID 10731132, PMID 12537568, PMID 12537572